AGORA2 Salmonella enterica subsp enterica serovar Choleraesuis str: Fatty acid biosynthesis
Organism: Salmonella enterica subsp enterica serovar Choleraesuis str
3 reactions and 2 genes.

1. 3-Hydroxy-OPC4-CoA :NAD+ Oxidoreductase (HOPC4OR)
   3-Hydroxy-OPC4-CoA + Nicotinamide adenine dinucleotide <-> 3-Oxo-OPC4-CoA + proton + Nicotinamide adenine dinucleotide - reduced  (cytosol)
   Genes: SEEC0708_RS22735 or SEEC0708_RS07290

2. 3-Hydroxy-OPC6-CoA:NAD+ Oxidoreductase (HOPC6OR)
   3-Hydroxy-OPC6-CoA + Nicotinamide adenine dinucleotide <-> 3-Oxo-OPC6-CoA + proton + Nicotinamide adenine dinucleotide - reduced  (cytosol)
   Genes: SEEC0708_RS07290 or SEEC0708_RS22735

3. 3-Hydroxy-OPC8-CoA:NAD+ Oxidoreductase (HOPC8OR)
   3-Hydroxy-OPC8-CoA + Nicotinamide adenine dinucleotide <-> 3-Oxo-OPC8-CoA + proton + Nicotinamide adenine dinucleotide - reduced  (cytosol)
   Genes: SEEC0708_RS22735 or SEEC0708_RS07290

Genes: SEEC0708_RS22735, SEEC0708_RS07290